iSM517 (mathomics/ecosystem): genome-scale metabolic model of an organism or community that the file does not name
File iSM517.xml in the GitHub repository mathomics/ecosystem.

The model has 1056 reactions, 985 metabolites and 505 genes. Metabolites by compartment: cytosol 859, extracellular space 125, periplasm 1.
The model file names no subsystems; reactions are grouped by the subsystem or pathway that their identifiers have in BiGG, VMH, KEGG or MetaCyc, so a group may be only a fragment of its pathway.

Subsystems (reactions, genes):
- Reactions with no subsystem: 108, 44
- Cell Envelope Biosynthesis: 98, 32
- Cofactor and Prosthetic Group Biosynthesis: 96, 56
- Transport: 82, 52
- Nucleotide Salvage Pathway: 74, 33
- Glycerophospholipid metabolism: 57, 7
- Alternate Carbon Metabolism: 41, 31
- Transport, extracellular: 34, 15
- Exchange and demand reactions: 33, 0
- Carbohydrates and related molecules: 29, 10
- Arginine and proline metabolism: 26, 23
- Lipids: 23, 11
- Purine and Pyrimidine Biosynthesis: 22, 19
- Valine, leucine, and isoleucine metabolism: 18, 15
- Tyrosine, Tryptophan, and Phenylalanine Metabolism: 17, 17
- Membrane Lipid Metabolism: 17, 11
- Nucleotides and nucleic acids: 14, 3
- Glycolysis / Gluconeogenesis: 14, 15
- Histidine metabolism: 13, 13
- Amino acids and related molecules: 13, 11
- Threonine and Lysine Metabolism: 13, 12
- Pentose phosphate pathway: 12, 12
- Methionine Metabolism: 11, 8
- Folate Metabolism: 11, 14
- Citric Acid Cycle: 10, 6
- Vitamins and Cofactor Biosynthesis: 9, 2
- Murein Recycling: 7, 4
- Glycine and Serine Metabolism: 7, 7
- tRNA charging: 6, 5
- Alanine and Aspartate Metabolism: 6, 6
- Fatty Acid Degradation: 6, 4
- Valine, leucine and isoleucine degradation: 5, 8
- Anaplerotic Reactions: 5, 3
- Coenzymes and prosthetic groups: 5, 5
- Butanoate metabolism: 5, 6
- Lipopolysaccharide Biosynthesis / Recycling: 5, 9
- Fructose and mannose metabolism: 5, 6
- Glutamate metabolism: 4, 7
- Oxidative Phosphorylation: 4, 3
- Pyruvate metabolism: 4, 14
- Fatty acid activation: 4, 2
- Central Metabolism: 4, 6
- SOB reactions: 3, 6
- Amino Acid Metabolism: 3, 3
- Pyrimidine metabolism: 3, 2
- Glyoxylate and dicarboxylate metabolism: 3, 3
- Nucleotide Metabolism: 3, 3
- Other function: 3, 5
- Cysteine Metabolism: 3, 3
- Porphyrin and chlorophyll metabolism: 3, 3
- Intracellular demand: 3, 0
- Purine metabolism: 2, 2
- Glycerolipid metabolism: 2, 2
- Propanoate metabolism: 2, 5
- Riboflavin metabolism: 2, 2
- Urea cycle/amino group metabolism: 2, 2
- NAD Metabolism: 2, 1
- Glyoxylate Metabolism: 2, 1
- Teichoic acid biosynthesis: 2, 0
- Folate biosynthesis: 2, 2
- Membrane bioenergetics: 2, 5
- Biomass and maintenance functions: 1, 0
- Cell wall: 1, 2
- Other Amino Acid Metabolism: 1, 1
- Ubiquinone and other terpenoid-quinone biosynthesis: 1, 1
- Putative Transporters: 1, 1
- TCA cycle: 1, 1
- Phenylalanine, tyrosine and tryptophan biosynthesis: 1, 2
- UREA CYCLE: 1, 3
- Cofactor biosynthesis: Vitamin B12: 1, 1
- Calvin cycle/Pentose phosphate pathway: 1, 0
- Alanine, aspartate and glutamate metabolism: 1, 0
- Cholesterol metabolism: 1, 1
- Aminosugars metabolism: 1, 4
- Redox Metabolism: 1, 2
- Aminosugar metabolism: 1, 1
- Channel-type facilitator: 1, 2
- Ascorbate and aldarate metabolism: 1, 2
- Starch and sucrose metabolism: 1, 1
- Wood Ljungadhl Pathway: 1, 1
- Thiamine metabolism: 1, 1
- Terpenoid backbone biosynthesis: 1, 1
- Selenoamino acid metabolism: 1, 1
- Secondary transporters: 1, 1
- Nicotinate and nicotinamide metabolism: 1, 1
- Nucleotides: 1, 1
- Pyrimidine catabolism: 1, 1
- Biotin metabolism: 1, 0
- Purine metabolism (De novo): 1, 2
- IMP Biosynthesis: 1, 1
- Glycine, serine, alanine, and threonine metabolism: 1, 1
- Sulfur metabolism: 1, 1
- Energy Metabolism: 1, 0

Biomass reaction cut_biomass from Clostridium plus heme: 0.161787 cut_L-Serine [cytosol] + 0.068661 cut_L-Cysteine [cytosol] + 0.000223 cut_5-Methyltetrahydrofolate [cytosol] + 0.221767 cut_L-Arginine [cytosol] + 0.000223 cut_S-Adenosyl-L-methionine [cytosol] + 0.040045 cut_Phosphatidylethanolamine (ditetradecanoyl, n-C14:0) [cytosol] + 0.176979 cut_Phosphatidylethanolamine (dihexadec-9enoyl, n-C16:1) [cytosol] + 0.043698 cut_UTP [cytosol] + 0.180728 cut_L-Aspartate [cytosol] + 0.337781 cut_L-Leucine [cytosol] + 2e-05 cut_Heme O [cytosol] + 0.000112 cut_Nicotinamide adenine dinucleotide phosphate [cytosol] + 0.000335 cut_Nicotinamide adenine dinucleotide phosphate - reduced [cytosol] + 0.000223 cut_Flavin adenine dinucleotide oxidized [cytosol] + 0.000279 cut_Acetyl-CoA [cytosol] + 0.0136135 cut_Phosphatidylglycerol (ditetradecanoyl, n-C14:0) [cytosol] + 0.000223 cut_Adenosylcobalamin [cytosol] + 0.006457 cut_Two linked disacharide tetrapeptide murein units (uncrosslinked, middle of chain) [extracellular space] + 42.656 cut_H2O [cytosol] + 0.459319 cut_Glycine [cytosol] + 0.000223 cut_Thiamine diphosphate [cytosol] + 0.317261 cut_L-Valine [cytosol] + 0.029167 cut_DATP [cytosol] + 0.065225 cut_GTP [cytosol] + 0.1389 cut_L-Phenylalanine [cytosol] + 0.120861 cut_Phosphatidylethanolamine (dihexadecanoyl, n-C16:0) [cytosol] + 3.1e-05 cut_Malonyl-CoA [cytosol] + 0.000223 cut_Riboflavin [cytosol] + 0.013104 cut_DCTP [cytosol] + 2e-05 cut_Protoheme [cytosol] + 0.180728 cut_L-Asparagine [cytosol] + 0.0410905 cut_Phosphatidylglycerol (dihexadecanoyl, n-C16:0) [cytosol] + 0.060171 cut_Phosphatidylglycerol (dihexadec-9-enoyl, n-C16:1) [cytosol] + 0.000223 cut_5,10-Methylenetetrahydrofolate [cytosol] + 5.5e-05 cut_Undecaprenyl diphosphate [cytosol] + 0.0024025 cut_Phosphatidylglycerol (dioctadec-11-enoyl, n-C18:1) [cytosol] + 0.000223 cut_Chorismate [cytosol] + 4.5e-05 cut_Nicotinamide adenine dinucleotide - reduced [cytosol] + 0.165733 cut_L-Proline [cytosol] + 0.103386 cut_L-Tyrosine [cytosol] + 0.257282 cut_L-Lysine [cytosol] + 0.001787 cut_Nicotinamide adenine dinucleotide [cytosol] + 2e-05 cut_Siroheme [cytosol] + 0.006538 cut_Two disacharide linked murein units, tetrapeptide corsslinked tetrapeptide (A2pm->D-ala) (middle of chain) [extracellular space] + 0.000223 cut_Pyridoxal 5'-phosphate [cytosol] + 0.040484 cut_CTP [cytosol] + 0.071028 cut_L-Histidine [cytosol] + 0.197302 cut_L-Glutamine [cytosol] + 0.015433 cut_Glycerol teichoic acid (n=25), unlinked, D-ala (specific CL) [cytosol] + 0.115224 cut_L-Methionine [cytosol] + 0.000223 cut_5,6,7,8-Tetrahydrofolate [cytosol] + 0.013104 cut_DGTP [cytosol] + 0.197302 cut_L-Glutamate [cytosol] + 46.719 cut_ATP [cytosol] + 0.000807 cut_Three disacharide linked murein units (tetrapeptide crosslinked tetrapeptide (A2pm->D-ala) & tetrapeptide corsslinked tetrapeptide (A2pm->D-ala)) (middle of chain) [extracellular space] + 0.00707 cut_Phosphatidylethanolamine (dioctadec-11-enoyl, n-C18:1) [cytosol] + 0.385133 cut_L-Alanine [cytosol] + 0.000223 cut_10-Formyltetrahydrofolate [cytosol] + 0.190199 cut_L-Threonine [cytosol] + 0.012745 cut_Ammonium [cytosol] + 0.217821 cut_L-Isoleucine [cytosol] + 0.042617 cut_L-Tryptophan [cytosol] + 0.029167 cut_DTTP [cytosol] => 46.666 cut_ADP [cytosol] + 0.286968 cut_Diphosphate [cytosol] + 46.6618 cut_Phosphate [cytosol] + 46.666 cut_H+ [cytosol]